Vitamin B6 metabolism in Chromohalobacter salexigens (strain DSM 3043 / ATCC BAA-138 / NCIMB 13768)
Subsystem of Path2Models BMID000000141749, a genome-scale metabolic model of Chromohalobacter salexigens (strain DSM 3043 / ATCC BAA-138 / NCIMB 13768). It holds 16 reactions and 15 genes.
The model assigns no subsystems; reactions are grouped by the KEGG pathway of their KEGG reaction, so a group may be only a fragment of its pathway. Arrows are two-way because the pipeline did not curate directions.

1. Pyridoxamine-5'-phosphate:oxygen oxidoreductase (deaminating) (MNXR4532_i), EC 1.4.3.5
   H2O + pyridoxamine 5'-phosphate(1-) + dioxygen ⇌ NH4(+) + pyridoxal 5'-phosphate + hydrogen peroxide  (intracellular)
   Genes: pdxH [Csal_1900] or MetaCyc_GCJW_2169_MONOMER

2. Pyridoxamine:oxygen oxidoreductase (deaminating) (MNXR14875_i), EC 1.4.3.5
   H2O + dioxygen + pyridoxaminium(1+) ⇌ NH4(+) + hydrogen peroxide + pyridoxal  (intracellular)
   Genes: pdxH [Csal_1900]

3. Pyridoxine:oxygen oxidoreductase (deaminating) (MNXR4540_i), EC 1.1.3.12, 1.4.3.5
   dioxygen + pyridoxine ⇌ hydrogen peroxide + pyridoxal  (intracellular)
   Genes: pdxH [Csal_1900]

4. Pyridoxine:NADP+ 4-oxidoreductase (MNXR6914_i), EC 1.1.1.65
   H(+) + pyridoxal + NADPH ⇌ pyridoxine + NADP(+)  (intracellular)
   Genes: pdxH [Csal_1900]

5. ATP:pyridoxine 5'-phosphotransferase (MNXR4539_i), EC 2.7.1.-, 2.7.1.35
   H(+) + pyridoxine 5'-phosphate(2-) + ADP ⇌ ATP + pyridoxine  (intracellular)

6. ATP:pyridoxal 5'-phosphotransferase (MNXR4538_i), EC 2.7.1.35
   H(+) + pyridoxal 5'-phosphate + ADP ⇌ ATP + pyridoxal  (intracellular)

7. Pyridoxine 5-phosphate:oxygen oxidoreductase (MNXR4138_i), EC 1.4.3.5
   dioxygen + pyridoxine 5'-phosphate(2-) ⇌ pyridoxal 5'-phosphate + hydrogen peroxide  (intracellular)
   Genes: pdxH [Csal_1900] or MetaCyc_GCJW_2169_MONOMER

8. Pyridoxamine-5'-phosphate:2-oxoglutarate aminotransferase (MNXR630_i), EC 2.6.1.54, 4.1.3.38
   pyruvate + pyridoxamine 5'-phosphate(1-) ⇌ D-alanine zwitterion + pyridoxal 5'-phosphate  (intracellular)
   Genes: MetaCyc_GCJW_2886_MONOMER or MetaCyc_GCJW_2898_MONOMER

9. pyridoxine 5'-phosphate synthase (MNXR8716_i), EC 2.6.99.2
   H(+) + 2 H2O + pyridoxine 5'-phosphate(2-) + phosphate ⇌ 3-ammonio-2-oxopropyl phosphate(1-) + 1-deoxy-D-xylulose 5-phosphate(2-)  (intracellular)
   Genes: pdxJ [Csal_1634] or MetaCyc_GCJW_1903_MONOMER

10. R07406 (MNXR60406_i), EC 1.1.1.262
   2 H(+) + (2S)-2-amino-3-oxo-4-(phosphonatooxy)butanoate ⇌ 3-ammonio-2-oxopropyl phosphate(1-) + CO(2)  (intracellular)

11. ATP:pyridoxal 5'-phosphotransferase (MNXR4534_i), EC 2.7.1.35
   H(+) + pyridoxamine 5'-phosphate(1-) + ADP ⇌ ATP + pyridoxaminium(1+)  (intracellular)

12. O-Phospho-4-hydroxy-L-threonine phospho-lyase (adding water) (MNXR239_i), EC 4.2.3.1
   H2O + 4-(phosphonooxy)-L-threonine ⇌ 4-hydroxy-L-threonine + phosphate  (intracellular)
   Genes: thrC [Csal_3009]

13. NAD-dependent threonine 4-phosphate dehydrogenase (MNXR56517_i), EC 1.1.1.262
   2 H(+) + NADH(2-) + (2S)-2-amino-3-oxo-4-(phosphonatooxy)butanoate ⇌ 4-(phosphonooxy)-L-threonine + NAD(+)  (intracellular)
   Genes: pdxA [Csal_0919] or CSAL_RS16185 [Csal_3194] or MetaCyc_GCJW_1188_MONOMER or MetaCyc_GCJW_3463_MONOMER

14. 4-phospho-D-erythronate:NAD+ 2-oxidoreductase (MNXR4160_i), EC 1.1.1.290
   H(+) + NADH(2-) + (R)-3-hydroxy-2-oxo-4-(phosphonatoooxy)butanoate ⇌ 4-O-phosphonato-D-erythronate(3-) + NAD(+)  (intracellular)
   Genes: pdxB [Csal_1346] or MetaCyc_GCJW_1615_MONOMER

15. D-erythrose 4-phosphate:NAD+ oxidoreductase (MNXR1822_i), EC 1.2.1.72
   H2O + D-erythrose 4-phosphate(2-) + NAD(+) ⇌ 2 H(+) + NADH(2-) + 4-O-phosphonato-D-erythronate(3-)  (intracellular)

16. O-Phospho-4-hydroxy-L-threonine:2-oxoglutarate aminotransferase (MNXR32039_i), EC 2.6.1.52
   2-oxoglutarate + 4-(phosphonooxy)-L-threonine ⇌ (R)-3-hydroxy-2-oxo-4-(phosphonatoooxy)butanoate + L-glutamate  (intracellular)
   Genes: serC [Csal_2167] or MetaCyc_GCJW_2436_MONOMER

Genes: pdxH, MetaCyc_GCJW_2169_MONOMER, thrC, pdxA, CSAL_RS16185, MetaCyc_GCJW_1188_MONOMER, MetaCyc_GCJW_3463_MONOMER, serC, MetaCyc_GCJW_2436_MONOMER, pdxB, MetaCyc_GCJW_1615_MONOMER, pdxJ, MetaCyc_GCJW_1903_MONOMER, MetaCyc_GCJW_2886_MONOMER, MetaCyc_GCJW_2898_MONOMER